NT5075 (franciscozorrilla/melanie_screen_GEMs): genome-scale metabolic model of an organism or community that the file does not name
File NT5075.xml in the GitHub repository franciscozorrilla/melanie_screen_GEMs.
Description: This model was built with CarveMe version 1.4.1

The model has 2229 reactions, 1434 metabolites and 631 genes. Metabolites by compartment: cytosol 899, periplasm 284, extracellular space 251.
The model file names no subsystems; reactions are grouped by the subsystem or pathway that their identifiers have in BiGG, VMH, KEGG or MetaCyc, so a group may be only a fragment of its pathway.

Subsystems (reactions, genes):
- Exchange and demand reactions: 244, 0
- Transport, Inner Membrane: 213, 55
- Glycerophospholipid metabolism: 198, 10
- Cofactor and Prosthetic Group Biosynthesis: 141, 84
- Transport, Outer Membrane Porin: 131, 2
- Cell Envelope Biosynthesis: 127, 42
- Transport: 124, 87
- Alternate Carbon Metabolism: 120, 64
- Nucleotide Salvage Pathway: 85, 46
- Membrane Lipid Metabolism: 52, 17
- Transport, extracellular: 51, 22
- Lipopolysaccharide Biosynthesis / Recycling: 43, 7
- Inorganic Ion Transport and Metabolism: 41, 22
- Transport, Outer Membrane: 34, 2
- Arginine and proline metabolism: 32, 21
- Reactions with no subsystem: 24, 11
- Murein Recycling: 23, 6
- Tyrosine, Tryptophan, and Phenylalanine Metabolism: 23, 25
- Purine and Pyrimidine Biosynthesis: 21, 22
- Methionine Metabolism: 21, 14
- Glycolysis / Gluconeogenesis: 21, 30
- Aromatic Compound degradation: 20, 2
- Oxidative Phosphorylation: 20, 9
- Pentose phosphate pathway: 16, 10
- Valine, leucine, and isoleucine metabolism: 15, 12
- Amino acids and related molecules: 15, 3
- Histidine metabolism: 15, 10
- Threonine and Lysine Metabolism: 14, 15
- Fatty acid synthesis: 14, 5
- Murein Biosynthesis: 14, 3
- Aromatic Compounds Degradation, Toluene Pathway: 13, 1
- Cysteine Metabolism: 13, 12
- Pyruvate metabolism: 12, 12
- Glycine and Serine Metabolism: 12, 11
- Energy Metabolism: 11, 5
- Citric Acid Cycle: 10, 8
- Nitrogen metabolism: 10, 4
- Folate Metabolism: 10, 9
- Membrane Metabolism: 9, 0
- PHAs Metabolism: 8, 0
- Carbohydrates and related molecules: 8, 4
- Sulfur metabolism: 8, 1
- Fatty Acid Metabolism: 8, 1
- Alanine and Aspartate Metabolism: 7, 7
- Amino Acid Metabolism: 7, 5
- Redox Metabolism: 6, 0
- Vitamins and Cofactor Biosynthesis: 6, 4
- Central Metabolism: 5, 3
- Galactose metabolism: 5, 3
- Glutamate metabolism: 5, 7
- Methylglyoxal Metabolism: 5, 4
- Nucleotide Metabolism: 4, 4
- ATP-driven transport: 4, 4
- Pyrimidine metabolism: 4, 4
- Fructose and mannose metabolism: 4, 4
- Starch and sucrose metabolism: 4, 1
- Anaplerotic Reactions: 4, 3
- Butanoate metabolism: 3, 2
- Lysine biosynthesis: 3, 1
- Nucleotides: 3, 3
- Glycerolipid metabolism: 3, 3
- Purine metabolism: 3, 0
- Starch metabolism: 3, 2
- Nucleotides and nucleic acids: 3, 1
- Fatty acid activation: 3, 1
- Putative Transporters: 3, 0
- Glyoxylate and dicarboxylate metabolism: 3, 0
- Glycine, serine, alanine, and threonine metabolism: 3, 3
- Pentose and glucuronate interconversions: 3, 0
- Propanoate metabolism: 2, 1
- Thiamine metabolism: 2, 0
- Coenzymes and prosthetic groups: 2, 1
- Tryptophan metabolism: 2, 3
- Alternate Carbon and Nitrogen source, Amines and Polyamines Metabolism: 2, 0
- Aromatic Compounds Degradation, B Ketoadipate pathway: 2, 0
- Folate biosynthesis: 2, 0
- Riboflavin metabolism: 2, 2
- Polyprenyl Metabolism: 2, 1
- Phosphate and sulfur: 2, 0
- Glycolysis: 2, 0
- Calvin cycle/Pentose phosphate pathway: 2, 0
- Nitrite metabolism: 2, 1
- Mannitol Metabolism: 2, 0
- NAD Metabolism: 2, 1
- Biomass and maintenance functions: 2, 3
- Nitrate Reduction Pathway: 2, 0
- Glycogen and sucrose metabolism: 2, 0
- Ubiquinone and other terpenoid-quinone biosynthesis: 1, 0
- Benzoate degradation: 1, 0
- Vitamins & Cofactor Biosynthesis: 1, 0
- IMP Biosynthesis: 1, 1
- Ubiquinone Biosynthesis: 1, 1
- Phenylalanine, tyrosine and tryptophan biosynthesis: 1, 2
- beta-Alanine metabolism: 1, 0
- Glycine, serine and threonine metabolism: 1, 0
- Cellulose Metabolism: 1, 1
- Other Amino Acid Metabolism: 1, 2
- Transport, ABC system: 1, 1
- Methanogenesis: 1, 1
- Phenylacetyl-CoA pathway: 1, 0
- Fatty Acid Degradation: 1, 1
- Membrane bioenergetics: 1, 0
- DGLU transport: 1, 0
- Glyoxylate Metabolism: 1, 0
- Glycogen Metabolism: 1, 1
- Lipids: 1, 4
- Fatty acid elongation: 1, 4
- Photosynthesis: 1, 2
- Inositol Metabolism: 1, 0
- Nicotinate and nicotinamide metabolism: 1, 1
- Other: 1, 0
- ORN transport: 1, 2
- Photorespiration/Glyoxylate Degredation: 1, 1
- Aromatic Acid Breakdown: 1, 1
- TCA cycle: 1, 2
- Phenylalanine metabolism: 1, 2
- Respiration: 1, 1
- Vitamin B6 metabolism: 1, 1
- Raffinose Metabolism: 1, 1
- Alternate Carbon source: 1, 1
- Carbon fixation: 1, 0
- PEP-dependent transporter: 1, 2
- Secondary transporters: 1, 1
- Cofactor Metabolism: 1, 0
- FUM transport: 1, 0
- SUC transport: 1, 0
- Lipopolysaccharide biosynthesis: 1, 1
- Cofactor and Prosthetic Group Metabolism: 1, 2
- Aminosugar metabolism: 1, 1
- UREA CYCLE: 1, 0

Biomass reaction Biomass reaction: 0.000215957 10-Formyltetrahydrofolate + 0.497466 L-Alanine + 0.000215957 S-Adenosyl-L-methionine + 0.286451 L-Arginine + 0.233442 L-Asparagine + 0.233442 L-Aspartate + 52.4155 ATP + 0.00504062 Calcium + 0.00504062 Chloride + 0.000557809 Coenzyme A + 9.68419e-05 Co2+ + 0.129292 CTP + 0.000686609 Cu2+ + 0.0886878 L-Cysteine + 0.0253397 DATP + 0.0261638 DCTP + 0.0261638 DGTP + 0.0253397 DTTP + 0.000215957 Flavin adenine dinucleotide oxidized + 0.00650293 Fe2+ + 0.00756142 Fe3+ + 0.254849 L-Glutamine + 0.254849 L-Glutamate + 0.59329 Glycine + 0.208303 GTP + 47.0666 H2O + 0.0917461 L-Histidine + 0.281354 L-Isoleucine + 0.189029 Potassium + 0.436303 L-Leucine + 0.332324 L-Lysine + 0.148832 L-Methionine + 0.00840103 Magnesium + 0.000215957 5,10-Methylenetetrahydrofolate + 0.000669178 Mn2+ + 9.68419e-05 Menaquinol 8 + 0.00177318 Nicotinamide adenine dinucleotide + 0.000432883 Nicotinamide adenine dinucleotide phosphate + 0.179414 L-Phenylalanine + 0.214074 L-Proline + 0.000215957 Pyridoxal 5'-phosphate + 0.000215957 Riboflavin + 0.208977 L-Serine + 0.004201 Sulfate + 0.000215957 5,6,7,8-Tetrahydrofolate + 0.000215957 Thiamine diphosphate + 0.245675 L-Threonine + 0.0550478 L-Tryptophan + 0.133541 L-Tyrosine + 0.0968419 Undecaprenyl-diphospho-N-acetylmuramoyl-(N-acetylglucosamine)-L-ala-D-glu-meso-2,6-diaminopimeloyl-D-ala-D-ala + 0.139553 UTP + 0.409798 L-Valine + 0.000330231 Zinc => 52.2462 ADP + 52.2462 H+ + 52.242 Phosphate + 0.749462 Diphosphate